EMBL GEMs Burkholderia cepacia ATCC 25416 UCB 717: Alternate Carbon Metabolism
Organism: Burkholderia cepacia ATCC 25416 UCB 717
132 reactions and 149 genes.
The model file names no subsystems; reactions are grouped by the subsystem or pathway that their identifiers have in BiGG, VMH, KEGG or MetaCyc, so a group may be only a fragment of its pathway.

reaction | equation | compartment | EC | gene rule | PMID
2-dehydro-D-gluconate reductase (NADH) | H+ + NADH + 2-Dehydro-D-gluconate -> D-Gluconate + NAD+ | cytosol | - | WP_021160916.1 | -
5-dehydro-D-gluconate reductase | 5-Dehydro-D-gluconate + H+ + NADPH <-> D-Gluconate + NADP+ | cytosol | 1.1.1.69 | BURCE16_RS02995 or WP_027789939.1 | -
Gluconokinase | ATP + D-Gluconate -> 6-Phospho-D-gluconate + ADP + H+ | cytosol | 2.7.1.12 | BURCE16_RS03115 | -
2-dehydro-D-gluconate reductase (NADPH) | H+ + NADPH + 2-Dehydro-D-gluconate -> D-Gluconate + NADP+ | cytosol | 1.1.1.215 | WP_021160916.1 | -
2hh24dd hydratase | H2O + 2-Hydroxyhepta-2-4-dienedioate -> 2,4-Dihydroxyhept-2-enedioate | cytosol | - | WP_021164056.1 or WP_027789370.1 | -
2,4-dihydroxyhept-2-ene-1,7-dioic acid aldolase | 2,4-Dihydroxyhept-2-enedioate -> Pyruvate + Succinic semialdehyde | cytosol | 4.1.2.52 | WP_027791435.1 | -
2-dehydro-3-deoxy-6-phosphogalactonate aldolase | 2-Dehydro-3-deoxy-D-galactonate 6-phosphate <-> Glyceraldehyde 3-phosphate + Pyruvate | cytosol | 4.1.2.55 | WP_027788417.1 | -
Methylisocitrate lyase | Methylisocitrate <-> Pyruvate + Succinate | cytosol | 4.1.3.30 | aepX or WP_027790337.1 or WP_027790782.1 | -
Propanoyl-CoA: succinate CoA-transferase | Propanoyl-CoA + Succinate -> Propionate (n-C3:0) + Succinyl-CoA | cytosol | 2.8.3.1 | BURCE16_RS23190 | -
Acetate-CoA ligase (ADP-forming) | ATP + CoA + Propionate (n-C3:0) -> ADP + Phosphate + Propanoyl-CoA | cytosol | 6.2.1.13 | WP_027786900.1 | -
2-methylcitrate synthase | H2O + Oxaloacetate + Propanoyl-CoA -> 2-Methylcitrate + CoA + H+ | cytosol | 2.3.3.5 | WP_027790338.1 | -
2-methylcitrate dehydratase | 2-Methylcitrate -> Cis-2-Methylaconitate + H2O | cytosol | 4.2.1.79 | WP_027791116.1 or WP_027792756.1 | -
2-methylisocitrate dehydratase | Cis-2-Methylaconitate + H2O <-> Methylisocitrate | cytosol | 4.2.1.99 | acnB or WP_027790339.1 or WP_027791115.1 | -
Phosphate acetyltransferase | Phosphate + Propanoyl-CoA -> CoA + Propanoyl phosphate | cytosol | 2.3.1.8 | WP_027791256.1 | -
Propionate kinase | ADP + Propanoyl phosphate <-> ATP + Propionate (n-C3:0) | cytosol | 2.7.2.15 | WP_027787988.1 or WP_027790718.1 | -
Methylmalonyl-CoA mutase | Succinyl-CoA -> (S)-Methylmalonyl-CoA | cytosol | - | WP_027789314.1 | -
Methylmalonyl-CoA decarboxylase | H+ + (S)-Methylmalonyl-CoA -> CO2 + Propanoyl-CoA | cytosol | 4.1.1.9 | WP_027788147.1 | -
Methylmalonyl-CoA epimerase | (R)-Methylmalonyl-CoA <-> (S)-Methylmalonyl-CoA | cytosol | 5.1.99.1 | WP_027789414.1 or WP_027790349.1 | -
Methylmalonyl-CoA mutase | Succinyl-CoA -> (R)-Methylmalonyl-CoA | cytosol | 5.4.99.2 | WP_021157066.1 or WP_027789314.1 | -
3-hydroxycinnamate hydroxylase | 3-hydroxycinnamic acid + H+ + NADH + O2 -> 2,3-dihydroxicinnamic acid + H2O + NAD+ | cytosol | 1.14.13.127 | WP_027787836.1 | -
2,3-dihydroxycinnamate 1,2-dioxygenase | 2,3-dihydroxicinnamic acid + O2 -> H+ + 2-hydroxy-6-ketononatrienedioate | cytosol | 1.13.11.16 | - | -
2-hydroxy-6-ketononotrienedioate hydrolase | H2O + 2-hydroxy-6-ketononatrienedioate -> Fumarate + H+ + 2-Oxopent-4-enoate | cytosol | 3.7.1.14 | WP_027791707.1 | -
2-oxopent-4-enoate hydratase | H2O + 2-Oxopent-4-enoate -> 4-Hydroxy-2-oxopentanoate | cytosol | 4.2.1.80 | WP_021159451.1 or WP_021164056.1 or WP_027792430.1 | -
4-hydroxy-2-oxopentanoate aldolase | 4-Hydroxy-2-oxopentanoate -> Acetaldehyde + Pyruvate | cytosol | 4.1.3.39 | WP_027791712.1 | -
Aldehyde dehydrogenase (acetaldehyde, NAD) | Acetaldehyde + H2O + NAD+ -> Acetate + 2 H+ + NADH | cytosol | 1.2.1.5 | WP_027786750.1 or WP_027788684.1 or WP_027789704.1 or WP_027789770.1 or WP_027789804.1 or WP_027790498.1 or amaB or WP_027792236.1 or WP_057056469.1 | -
Aldehyde dehydrogenase (acetaldehyde, NADP) | Acetaldehyde + H2O + NADP+ -> Acetate + 2 H+ + NADPH | cytosol | 1.2.1.5 | WP_027788684.1 | -
3-(3-hydroxy-phenyl)propionate hydroxylase | 3-(3-hydroxy-phenyl)propionate + H+ + NADH + O2 -> 3-(2,3-Dihydroxyphenyl)propanoate + H2O + NAD+ | cytosol | 1.14.13.127 | WP_027787836.1 | -
2,3-dihydroxypheylpropionate 1,2-dioxygenase | 3-(2,3-Dihydroxyphenyl)propanoate + O2 -> H+ + 2-Hydroxy-6-oxonona-2,4-diene-1,9-dioate | cytosol | 1.13.11.16 | - | -
2-hydroxy-6-ketonona-2,4-dienedioic acid hydrolase | H2O + 2-Hydroxy-6-oxonona-2,4-diene-1,9-dioate -> H+ + 2-Oxopent-4-enoate + Succinate | cytosol | 3.7.1.14 | WP_027791707.1 | -
Arabinose-5-phosphate isomerase | D-Ribulose 5-phosphate <-> D-Arabinose 5-phosphate | cytosol | 5.3.1.13 | WP_027789106.1 | -
N-acetylmuramate 6-phosphate hydrolase | N-acetylmuramate 6-phosphate + H2O -> N-Acetyl-D-glucosamine 6-phosphate + D-Lactate | cytosol | 4.2.1.126 | - | -
N-acetylglucosamine-6-phosphate deacetylase | N-Acetyl-D-glucosamine 6-phosphate + H2O -> Acetate + D-Glucosamine 6-phosphate | cytosol | 3.5.1.25 | WP_027789080.1 | -
N-acetylmannosamine 6-phosphate epimerase | N-Acetyl-D-mannosamine 6-phosphate <-> N-Acetyl-D-glucosamine 6-phosphate | cytosol | 5.1.3.9 | - | -
N-Acetylneuraminate lyase | N-Acetylneuraminate -> N-Acetyl-D-mannosamine + Pyruvate | cytosol | 4.1.3.3 | - | -
N-acetyl-D-mannosamine kinase | N-Acetyl-D-mannosamine + ATP -> N-Acetyl-D-mannosamine 6-phosphate + ADP + H+ | cytosol | 2.7.1.60 | hprK or WP_027787647.1 | -
Alcohol dehydrogenase (methanol) | Methanol + NAD+ <-> Formaldehyde + H+ + NADH | cytosol | 1.1.1.244 | WP_027792655.1 | -
Alcohol dehydrogenase (glycerol) | D-Glyceraldehyde + H+ + NADH <-> Glycerol + NAD+ | cytosol | 1.1.1.72 | BURCE16_RS14170 or WP_027791194.1 | -
Glycerol kinase | ATP + Glycerol -> ADP + Glycerol 3-phosphate + H+ | cytosol | 2.7.1.30 | WP_027789186.1 | -
Glycerol-3-phosphate dehydrogenase (NADP) | Glycerol 3-phosphate + NADP+ <-> Dihydroxyacetone phosphate + H+ + NADPH | cytosol | 1.1.1.94 | BURCE16_RS15505 | -
Alkaline phosphatase | Dihydroxyacetone phosphate + H2O -> Dihydroxyacetone + Phosphate | cytosol | 3.1.3.2 | WP_027789920.1 | -
Alcohol dehydrogenase (butanol) | NAD+ + Butanol <-> Butanal + H+ + NADH | cytosol | 1.1.1, 1.1.1.- | WP_027791194.1 | -
Aldehyde dehydrogenase (butanal, NAD) | Butanal + H2O + NAD+ -> Butyrate (n-C4:0) + 2 H+ + NADH | cytosol | - | WP_027789804.1 | -
Aldehyde dehydrogenase (phenylacetaldehyde, NAD) | H2O + NAD+ + Phenylacetaldehyde <-> 2 H+ + NADH + Phenylacetic acid | cytosol | 1.2.1.5 | WP_027789463.1 or WP_027789863.1 | -
Phenylacetate-CoA ligase | ATP + CoA + Phenylacetic acid -> AMP + Phenylacetyl-CoA + Diphosphate | cytosol | 6.2.1.30 | WP_027788466.1 or WP_027791834.1 | -
Ring 1,2-phenylacetyl-CoA epoxidase (NADPH) | H+ + NADPH + O2 + Phenylacetyl-CoA -> H2O + NADP+ + Ring 1,2-epoxyphenylacetyl-CoA | cytosol | - | - | -
Ring 1,2-epoxyphenylacetyl-CoA isomerase (oxepin-CoA forming) | Ring 1,2-epoxyphenylacetyl-CoA <-> 2-oxepin-2(3H)-ylideneacetyl-CoA | cytosol | - | WP_021156977.1 | -
Oxepin-CoA hydrolase/ 3-oxo-5,6-dehydrosuberyl-CoA semialdehyde dehydrogenase (NADP+) | 2-oxepin-2(3H)-ylideneacetyl-CoA + 2 H2O + NADP+ -> 3-oxo-5,6-dehydrosuberyl-CoA + 2 H+ + NADPH | cytosol | - | BURCE16_RS29310 | -
3-oxo-5,6-dehydrosuberyl-CoA thiolase | 3-oxo-5,6-dehydrosuberyl-CoA + CoA -> 2,3-dehydroadipyl-CoA + Acetyl-CoA | cytosol | 2.3.1.223 | WP_021156977.1 and pcaF | -
2,3-dehydroadipyl-CoA hydratase | 2,3-dehydroadipyl-CoA + H2O <-> (3S)-3-Hydroxyadipyl-CoA | cytosol | 4.2.1.17 | WP_027789613.1 | -
3-hydroxyadipyl-CoA dehydrogenase (NAD+) | (3S)-3-Hydroxyadipyl-CoA + NAD+ <-> H+ + NADH + 3-Oxoadipyl-CoA | cytosol | 1.1.1.35 | BURCE16_RS17410 | -
Aldehyde dehydrogenase (propanal, NADP) | H2O + NADP+ + Propanal -> 2 H+ + NADPH + Propionate (n-C3:0) | cytosol | - | WP_027788684.1 | -
Altronate hydrolase | D-Altronate -> 2-Dehydro-3-deoxy-D-gluconate + H2O | cytosol | 4.2.1.7 | WP_027792846.1 | -
2-dehydro-3-deoxygluconokinase | 2-Dehydro-3-deoxy-D-gluconate + ATP -> 2-Dehydro-3-deoxy-D-gluconate 6-phosphate + ADP + H+ | cytosol | 2.7.1.45 | WP_027787318.1 | -
L-fucose isomerase | D Arabinose <-> D-Ribulose | cytosol | 5.3.1.3 | WP_049098137.1 | -
L-arabinose isomerase | L-Arabinose <-> L-Ribulose | cytosol | 5.3.1.4 | - | -
L-ribulokinase (L-ribulose) | ATP + L-Ribulose -> ADP + H+ + L-Ribulose 5-phosphate | cytosol | 2.7.1.16 | WP_027789500.1 | -
L-ribulose-phosphate 4-epimerase | L-Ribulose 5-phosphate <-> D-Xylulose 5-phosphate | cytosol | 5.1.3.4 | WP_027790271.1 | -
3,5-cyclic-nucleotide phosphodiesterase | H2O + Cyclic diguanosine monophosphate -> H+ + 5-Phosphoguanylyl(3->5)guanosine | cytosol | - | WP_027786788.1 or WP_027790554.1 or WP_027790950.1 or WP_027791237.1 or WP_027792053.1 or WP_027792706.1 or WP_027792744.1 or WP_027792835.1 | -
2,3-diaminopropionate amonnia lyase | 2,3-diaminopropionate + H2O -> 2 Ammonium + Pyruvate | cytosol | 4.3.1.15 | WP_027790256.1 | -
Diacetylchitobiose-6-phosphate hydrolase | Diacetylchitobiose-6-phosphate + H2O -> N-Acetyl-D-glucosamine + N-Acetyl-D-glucosamine 6-phosphate | cytosol | - | - | -
Deoxyribokinase | ATP + Deoxyribose -> 2-Deoxy-D-ribose 5-phosphate + ADP + H+ | cytosol | 2.7.1.15 | WP_027792398.1 | -
Deoxyribose-phosphate aldolase | 2-Deoxy-D-ribose 5-phosphate -> Acetaldehyde + Glyceraldehyde 3-phosphate | cytosol | 4.1.2.4 | WP_027792394.1 | -
D(-)-tartrate dehydratase | D-tartrate -> H2O + Oxaloacetate | cytosol | 4.2.1.81 | - | -
Formyl-CoA Transferase | Formyl-CoA + Oxalate <-> Formate + Oxalyl-CoA | cytosol | 2.8.3.16 | WP_027788148.1 or WP_049097012.1 | -
Glycerol-2-phosphate phosphatase | Glycerol 2-phosphate + H2O -> Glycerol + Phosphate | cytosol | 3.1.3.19 | WP_027787043.1 | -
Galactarate dehydratase | D-Galactarate -> 5-Dehydro-4-deoxy-D-glucarate + H2O | cytosol | 4.2.1.42 | WP_027790501.1 | -
5-dehydro-4-deoxyglucarate aldolase | 5-Dehydro-4-deoxy-D-glucarate -> 2-Hydroxy-3-oxopropanoate + Pyruvate | cytosol | 4.1.2.20 | WP_021163974.1 | -
Hydroxypyruvate isomerase | Hydroxypyruvate <-> 2-Hydroxy-3-oxopropanoate | cytosol | 5.3.1.22 | hyi | -
Tartronate semialdehyde reductase | 2-Hydroxy-3-oxopropanoate + H+ + NADH <-> (R)-Glycerate + NAD+ | cytosol | 1.1.1.60 | WP_027787138.1 or WP_027787188.1 or WP_027790625.1 | -
L-galactonate oxidoreductase | L-Galactonate + NAD+ -> H+ + NADH + D-Tagaturonate | cytosol | 1.1.1. | WP_027792848.1 | -
Tagaturonate reductase | D-Altronate + NAD+ <-> H+ + NADH + D-Tagaturonate | cytosol | 1.1.1.58 | WP_027792847.1 | -
Galactonate dehydratase | D-Galactonate -> 2-Dehydro-3-deoxy-D-galactonate + H2O | cytosol | 4.2.1.6 | WP_027788417.1 or WP_027789196.1 | -
2-dehydro-3-deoxygalactonokinase | 2-Dehydro-3-deoxy-D-galactonate + ATP -> 2-Dehydro-3-deoxy-D-galactonate 6-phosphate + ADP + H+ | cytosol | 2.7.1.58 | WP_027788418.1 | -
Aldose-1-epimerase | Beta D-Galactose -> D-Galactose | periplasm | 5.1.3.3 | WP_027789833.1 or WP_027792868.1 | -
A-galactosidase (melibiose) | H2O + Melibiose -> D-Galactose + D-Glucose | cytosol | 3.2.1.22 | WP_027791359.1 | -
Galactokinase | ATP + D-Galactose <-> ADP + Alpha-D-Galactose 1-phosphate + H+ | cytosol | 2.7.1.6 | WP_027788189.1 | -
UDPglucose--hexose-1-phosphate uridylyltransferase | Alpha-D-Galactose 1-phosphate + UDPglucose <-> D-Glucose 1-phosphate + UDPgalactose | cytosol | 2.7.7.12 | - | -
Phosphoglucomutase | D-Glucose 1-phosphate <-> D-Glucose 6-phosphate | cytosol | 5.4.2.5 | WP_027789184.1 or WP_027789252.1 or WP_027792549.1 | -
Alpha,alpha-trehalose-phosphate synthase (UDP-forming) | D-Glucose 6-phosphate + UDPglucose -> H+ + Alpha,alpha'-Trehalose 6-phosphate + UDP | cytosol | 2.4.1.15 | WP_027786775.1 or WP_027787987.1 | -
Trehalose-6-phosphate hydrolase | H2O + Alpha,alpha'-Trehalose 6-phosphate -> D-Glucose 6-phosphate + D-Glucose | cytosol | 3.2.1.93 | WP_049096625.1 | -
Xylose isomerase | D-Glucose <-> D-Fructose | cytosol | 5.3.1.5 | WP_027792866.1 | -
Hexokinase (D-fructose:ATP) | ATP + D-Fructose -> ADP + D-Fructose 6-phosphate + H+ | cytosol | 2.7.1.4 | WP_027787269.1 or WP_027787650.1 | -
Mannose-6-phosphate isomerase | D-Mannose 6-phosphate <-> D-Fructose 6-phosphate | cytosol | 5.3.1.8 | WP_027787185.1 | -
Trehalose-phosphatase | H2O + Alpha,alpha'-Trehalose 6-phosphate -> Phosphate + Trehalose | cytosol | 3.1.3.12 | WP_027787987.1 or WP_027787988.1 | -
Maltose trehalose isomerase | Trehalose <-> Maltose | cytosol | 5.4.99.16 | WP_027792544.1 | -
Amylomaltase (maltotriose) | Maltose + Maltotriose -> D-Glucose + Maltotetraose | cytosol | 2.4.1.25 | WP_049096623.1 | -
Amylomaltase (maltotetraose) | Maltose + Maltotetraose -> D-Glucose + Maltopentaose | cytosol | 2.4.1.25 | WP_049096623.1 | -
Amylomaltase (maltopentaose) | Maltose + Maltopentaose -> D-Glucose + Maltohexaose | cytosol | 2.4.1.25 | WP_049096623.1 | -
Amylomaltase (maltohexaose) | Maltose + Maltohexaose -> D-Glucose + Maltoheptaose | cytosol | 2.4.1.25 | WP_049096623.1 | -
Maltodextrin glucosidase (maltoheptaose) | H2O + Maltoheptaose -> D-Glucose + Maltohexaose | cytosol | 3.2.1.20 | WP_027791359.1 | -
Maltodextrin glucosidase (maltohexaose) | H2O + Maltohexaose -> D-Glucose + Maltopentaose | cytosol | 3.2.1.20 | WP_027791359.1 | -
Maltodextrin glucosidase (maltopentaose) | H2O + Maltopentaose -> D-Glucose + Maltotetraose | cytosol | 3.2.1.74 | WP_027791359.1 | -
Maltodextrin glucosidase (maltotetraose) | H2O + Maltotetraose -> D-Glucose + Maltotriose | cytosol | - | WP_027791359.1 | -
Maltodextrin glucosidase (maltotriose) | H2O + Maltotriose -> D-Glucose + Maltose | cytosol | 3.2.1.20 | WP_027791359.1 | -
Maltooligosyltrehalose synthase (maltotetraose) | Maltotetraose -> Maltosyltrehalose | cytosol | - | WP_027792539.1 | -
Maltooligosyltrehalose trehalohydrolase (maltosyltrehalose) | H2O + Maltosyltrehalose -> Maltose + Trehalose | cytosol | - | WP_027792541.1 | -
Maltooligosyltrehalose synthase (maltopentaose) | Maltopentaose -> Maltotriosyltrehalose | cytosol | - | WP_027792539.1 | -
Maltooligosyltrehalose trehalohydrolase (maltotriosyltrehalose) | H2O + Maltotriosyltrehalose -> Maltotriose + Trehalose | cytosol | - | WP_027792541.1 | -
Maltooligosyltrehalose synthase (maltohexaose) | Maltohexaose -> Maltotetraosyltrehalose | cytosol | - | WP_027792539.1 | -
Maltooligosyltrehalose trehalohydrolase (maltotetraosyltrehalose) | H2O + Maltotetraosyltrehalose -> Maltotetraose + Trehalose | cytosol | - | WP_027792541.1 | -
Maltooligosyltrehalose synthase (maltoheptaose) | Maltoheptaose -> Maltopentaosyltrehalose | cytosol | - | WP_027792539.1 | -
Maltooligosyltrehalose trehalohydrolase (maltopentaosyltrehalose) | H2O + Maltopentaosyltrehalose -> Maltopentaose + Trehalose | cytosol | - | WP_027792541.1 | -
UDPglucose 4-epimerase | UDPglucose <-> UDPgalactose | cytosol | 5.1.3.2 | WP_027788178.1 or WP_027788182.1 or WP_027789518.1 or WP_027789781.1 or WP_027790621.1 | -
Glucarate dehydratase | D-Glucarate -> 5-Dehydro-4-deoxy-D-glucarate + H2O | cytosol | 4.2.1.40 | WP_027787984.1 or WP_027788616.1 | -
Hexokinase (D-mannose:ATP) | ATP + D-Mannose -> ADP + H+ + D-Mannose 6-phosphate | cytosol | 2.7.1.7 | - | -
Phosphomannomutase | D-Mannose 1-phosphate <-> D-Mannose 6-phosphate | cytosol | 5.4.2.8 | WP_027788174.1 | -
Hydroxypyruvate reductase (NADH) | H+ + Hydroxypyruvate + NADH -> (R)-Glycerate + NAD+ | cytosol | 1.1.1.81 | WP_021160916.1 or WP_027787390.1 or WP_027788844.1 or BURCE16_RS16075 or WP_027790436.1 or WP_027791947.1 | -
Hydroxypyruvate reductase (NADPH) | H+ + Hydroxypyruvate + NADPH -> (R)-Glycerate + NADP+ | cytosol | 1.1.1.81 | WP_021160916.1 or BURCE16_RS16075 or WP_027791947.1 | -
L-idonate 5-dehydrogenase | 5-Dehydro-D-gluconate + H+ + NADH <-> L-Idonate + NAD+ | cytosol | 1.1.1.366 | WP_027788394.1 | -
L-indonate 5-dehydrogenase (NADP) | 5-Dehydro-D-gluconate + H+ + NADPH -> L-Idonate + NADP+ | cytosol | 1.1.1.264 | WP_027788394.1 | -
B-galactosidase | H2O + Lactose -> D-Galactose + D-Glucose | cytosol | 3.2.1.23 | WP_027786754.1 or WP_027791963.1 | -
B-galactosidase | H2O + Lactose -> D-Galactose + D-Glucose | periplasm | 3.2.1.23 | WP_027786754.1 | -
Lactaldehyde dehydrogenase | H2O + L-Lactaldehyde + NAD+ -> 2 H+ + L-Lactate + NADH | cytosol | 1.2.1.22 | BURCE16_RS14170 or WP_027786750.1 or WP_027788684.1 or WP_027789804.1 or WP_027789904.1 | -
Lacaldehyde reductase (S-propane-1,2-diol forming) | H+ + L-Lactaldehyde + NADH <-> (S)-Propane-1,2-diol + NAD+ | cytosol | 1.1.1.77 | WP_027791194.1 | -
Malate decarboxylating oxidoreductase (decarboxylating) | D-Malate + NAD+ -> CO2 + NADH + Pyruvate | cytosol | 1.1.1.83 | WP_027790191.1 or WP_027790934.1 | -
Mannonate oxidoreductase | D-Mannonate + NAD+ <-> D-Fructuronate + H+ + NADH | cytosol | 1.1.1.57 | - | -
D-mannonate hydrolyase | D-Mannonate -> 2-Dehydro-3-deoxy-D-gluconate + H2O | cytosol | 4.2.1.8 | WP_034196166.1 | -
Phosphoglycolate phosphatase | 2-Phosphoglycolate + H2O -> Glycolate + Phosphate | cytosol | 3.1.3.18 | WP_027788469.1 or WP_027789184.1 or WP_027789441.1 or WP_027789538.1 or WP_027792373.1 | -
Glycolate oxidase | Glycolate + Ubiquinone-8 -> Glyoxylate + Ubiquinol-8 | cytosol | - | (WP_027790224.1 and WP_027790225.1) or (WP_027790223.1 and WP_027790224.1 and WP_027790225.1) | -
Glycolate oxidase | Glycolate + Menaquinone 8 -> Glyoxylate + Menaquinol 8 | cytosol | - | (BURCE16_RS11545 and WP_027791191.1) or (WP_027790224.1 and WP_027790225.1) or (WP_027790223.1 and WP_027790224.1 and WP_027790225.1) | -
Glycolate oxidase | 2-Demethylmenaquinone 8 + Glycolate -> 2-Demethylmenaquinol 8 + Glyoxylate | cytosol | - | (WP_027790224.1 and WP_027790225.1) or (WP_027790223.1 and WP_027790224.1 and WP_027790225.1) | -
Ribokinase | ATP + D-Ribose -> ADP + H+ + Alpha-D-Ribose 5-phosphate | cytosol | 2.7.1.15 | WP_027787473.1 or WP_027792148.1 | -
Sucrose hydrolyzing enzyme | H2O + Sucrose -> D-Fructose + D-Glucose | cytosol | 3.2.1.48 | - | -
Taurine dioxygenase | 2-Oxoglutarate + O2 + Taurine -> Aminoacetaldehyde + CO2 + H+ + Sulfite + Succinate | cytosol | 1.14.11.17 | WP_021159632.1 or WP_027789313.1 or WP_027791200.1 | -
Alpha,alpha-trehalase (periplasm) | H2O + Trehalose -> 2 D-Glucose | periplasm | 3.2.1.28 | WP_027789531.1 | -
4-methyl-2-oxopentaoate dehydrogenase (ferredoxin) | 4-Methyl-2-oxopentanoate + CoA + Ferredoxin (oxidized form 4:2) <-> CO2 + H+ + Isovaleryl-CoA + Ferredoxin (reduced form 4:2) | cytosol | - | - | -
Xylose isomerase | D-Xylose <-> D-Xylulose | cytosol | 5.3.1.5 | WP_027792866.1 | -
Xylulokinase | ATP + D-Xylulose -> ADP + H+ + D-Xylulose 5-phosphate | cytosol | 2.7.1.17 | WP_027789243.1 or WP_027789257.1 or WP_027792865.1 | -
Gamma-glutamyl-gamma aminobutyric acid dehydrogenase | Gamma-glutamyl-gamma-butyraldehyde + H2O + NADP+ <-> Gamma-glutamyl-gamma aminobutyric acid + 2 H+ + NADPH | cytosol | 1.2.1.- | WP_027786750.1 or WP_027789804.1 | -
Gamma-glutamyl-gamma-aminobutyric acid hydrolase | Gamma-glutamyl-gamma aminobutyric acid + H2O -> 4-Aminobutanoate + L-Glutamate | cytosol | 3.5.1.94 | WP_027786941.1 or WP_027788946.1 | -
Gamma glutamyl putrescine synthase | ATP + L-Glutamate + Putrescine -> ADP + Gamma-glutamyl-putrescine + H+ + Phosphate | cytosol | 6.3.1.11 | WP_027789565.1 | -
Gamma glutamyl putrescine oxidase | Gamma-glutamyl-putrescine + H2O + O2 -> Gamma-glutamyl-gamma-butyraldehyde + Hydrogen peroxide + Ammonium | cytosol | - | WP_027788936.1 | -